# Benzoate degradation - Listeria monocytogenes SLCC2479 (serotype 3c)
KEGG pathway lmoy00362
Organism: Listeria monocytogenes SLCC2479 (serotype 3c) (Prokaryotes > Bacteria > Bacilli > Listeria)
Derived from the reference map by orthology, which does not show that the pathway is active here.
Class: Metabolism > Xenobiotics biodegradation and metabolism

Reactions:
- Catechol => 2-Hydroxymuconate semialdehyde. Catechol + Oxygen <=> 2-Hydroxymuconate semialdehyde (R00816, EC 1.13.11.2). Catalysed by catechol 2,3-dioxygenase: LMOSLCC2479_0654.
- 2-Hydroxymuconate <=> gamma-Oxalocrotonate (R03966, EC 5.3.2.6). Catalysed by 4-oxalocrotonate tautomerase: LMOSLCC2479_2627.
- Acetoacetyl-CoA => Acetyl-CoA. 2 Acetyl-CoA <=> CoA + Acetoacetyl-CoA (R00238, EC 2.3.1.9). Catalysed by acetyl-CoA C-acetyltransferase: LMOSLCC2479_1474.
- 3-Sulfocatechol => 2-Hydroxymuconate. 3-Sulfocatechol + Oxygen + H2O <=> 2-Hydroxymuconate + Sulfite (R07795, EC 1.13.11.2). Catalysed by catechol 2,3-dioxygenase: LMOSLCC2479_0654.
